Lactobacillus_SEED_model (itsamit/BovineGut): Porphyrin and chlorophyll metabolism
Organism: an organism or community that the file does not name
18 reactions and 1 gene.
The model file names no subsystems; reactions are grouped by the subsystem or pathway that their identifiers have in BiGG, VMH, KEGG or MetaCyc, so a group may be only a fragment of its pathway.

1. L-Glutamate:tRNA(Glu) ligase (AMP-forming) (rxn06937_c0), EC 6.1.1.17, 6.1.1.24
   ATP + L-Glutamate + tRNA-Glu => PPi + AMP + H+ + L-Glutamyl-tRNA-Glu  (cytosol_0)
   Genes: fig|6666666.1104740.peg.517

2. ATP:cobinamide Cobeta-adenosyltransferase (rxn05029_c0), EC 2.5.1.17
   H+ + ATP + Cobinamide => Adenosyl cobinamide + Triphosphate  (cytosol_0)
   Genes: unknown gene

3. Adenosyl cobinamide kinase (rxn03536_c0), EC 2.7.1.156
   Adenosyl cobinamide + ATP => Adenosyl cobinamide phosphate + ADP + H+  (cytosol_0)
   Genes: unknown gene

4. Adenosyl cobinamide phosphate guanyltransferase (rxn03537_c0), EC 2.7.7.62
   Adenosyl cobinamide phosphate + GTP => H+ + PPi + Adenosylcobinamide-GDP  (cytosol_0)
   Genes: unknown gene

5. Adenosylcobalamin 5'-phosphate synthase (rxn03538_c0), EC 2.7.8.26
   alpha-Ribazole + Adenosylcobinamide-GDP => Calomide + GMP + H+  (cytosol_0)
   Genes: unknown gene

6. Nicotinate nucleotide dimethylbenzimidazole phospho D ribosyltransferase (rxn02897_c0), EC 2.4.2.21
   Dimethylbenzimidazole + Nicotinate ribonucleotide => Niacin + alpha-Ribazole 5'-phosphate + H+  (cytosol_0)
   Genes: unknown gene

7. alpha-ribazole 5-phosphate phosphatase (rxn03150_c0), EC 3.1.3.73
   H2O + alpha-Ribazole 5'-phosphate => alpha-Ribazole + Phosphate  (cytosol_0)
   Genes: unknown gene

8. Fe(II):oxygen oxidoreductase (rxn00056_c0), EC 1.16.3.1
   4 fe3 + 2 H2O => O2 + 4 Fe2+ + 4 H+  (cytosol_0)
   Genes: unknown gene

9. S-Adenosyl-L-methionine:uroporphyrin-III C-methyltransferase (rxn02056_c0), EC 4.99.1.4
   Sirohydrochlorin + Fe2+ => 2 H+ + Siroheme  (cytosol_0)
   Genes: unknown gene

10. protoheme ferro lyase protoporphyrin forming (rxn00224_c0), EC 4.99.1.1
   Heme + 2 H+ <=> Fe2+ + Protoporphyrin  (cytosol_0)
   Genes: unknown gene

11. Protoporphyrinogen-IX:oxygen oxidoreductase (rxn02304_c0), EC 1.3.3.4
   6 H2O + 2 Protoporphyrin <=> 2 ProtoporphyrinogenIX + 3 O2  (cytosol_0)
   Genes: unknown gene

12. Coproporphyrinogen:oxygen oxidoreductase(decarboxylating) (rxn02303_c0), EC 1.3.3.3
   2 H2O + 2 CO2 + ProtoporphyrinogenIX <=> CoproporphyrinogenIII + O2 + 2 H+  (cytosol_0)
   Genes: unknown gene

13. Uroporphyrinogen-III carboxy-lyase (rxn02288_c0), EC 4.1.1.37
   CoproporphyrinogenIII + 4 CO2 <=> 4 H+ + UroporphyrinogenIII  (cytosol_0)
   Genes: unknown gene

14. S-Adenosyl-L-methionine:uroporphyrin-III C-methyltransferase (rxn02287_c0), EC 2.1.1.107
   2 S-Adenosyl-L-methionine + UroporphyrinogenIII => Precorrin 2 + H+ + 2 S-Adenosyl-homocysteine  (cytosol_0)
   Genes: unknown gene

15. S-Adenosyl-L-methionine:uroporphyrin-III C-methyltransferase (rxn02774_c0), EC 1.3.1.76
   NAD + Precorrin 2 => 2 H+ + NADH + Sirohydrochlorin  (cytosol_0)
   Genes: unknown gene

16. Hydroxymethylbilane hydro-lyase(cyclizing) (rxn02264_c0), EC 4.2.1.75
   Hydroxymethylbilane <=> H2O + UroporphyrinogenIII  (cytosol_0)

17. 5-aminolevulinate hydro-lyase (adding 5-aminolevulinate and cyclizing; porphobilinogen-forming) (rxn00029_c0), EC 4.2.1.24
   2 5-Aminolevulinate => 2 H2O + H+ + Porphobilinogen  (cytosol_0)

18. porphobilinogen:(4-[2-carboxyethyl]-3-[carboxymethyl]pyrrol-2-yl)methyltransferase (hydrolysing) (rxn00060_c0), EC 2.5.1.61, 4.3.1.8
   4 Porphobilinogen + H2O => 4 NH3 + Hydroxymethylbilane  (cytosol_0)